# Metabolic pathways - Francisella tularensis subsp. novicida U112 (part 5 of 5)
KEGG pathway ftn01100
Organism: Francisella tularensis subsp. novicida U112 (Prokaryotes > Bacteria > other Gammaproteobacteria > Francisella)
Projected from a reference pathway through KEGG orthologs, so not all of it need apply to this organism.

## Further reactions
- Inositol 1-phosphate <=> myo-Inositol. Inositol 1-phosphate + H2O <=> myo-Inositol + Orthophosphate (R01185, EC 3.1.3.25). Catalysed by myo-inositol-1(or 4)-monophosphatase: FTN_1346.
- Menaquinone <=> Menaquinol. Menaquinone + H+ + NADH <=> Menaquinol + NAD+ (R02964, EC 1.6.5.2). Catalysed by NAD(P)H dehydrogenase (quinone): wrbA (FTN_0186), FTN_1280.
- 2-Polyprenyl-6-methoxyphenol <=> 2-Polyprenyl-6-methoxy-1,4-benzoquinone. 2-Polyprenyl-6-methoxyphenol + Oxygen <=> 2-Polyprenyl-6-methoxy-1,4-benzoquinone + H2O (R08773, EC 1.14.13.-). Catalysed by 2-octaprenyl-6-methoxyphenol hydroxylase: ubiH.
- 2-Polyprenyl-6-methoxy-1,4-benzoquinone <=> 2-Polyprenyl-3-methyl-6-methoxy-1,4-benzoquinone. 2-Polyprenyl-6-methoxy-1,4-benzoquinone + S-Adenosyl-L-methionine <=> 2-Polyprenyl-3-methyl-6-methoxy-1,4-benzoquinone + S-Adenosyl-L-homocysteine (R08774). Catalysed by demethylmenaquinone methyltransferase / 2-methoxy-6-polyprenyl-1,4-benzoquinol methylase: ubiE.
- 2-Polyprenyl-3-methyl-6-methoxy-1,4-benzoquinone <=> 2-Polyprenyl-3-methyl-5-hydroxy-6-methoxy-1,4-benzoquinone. 2-Polyprenyl-3-methyl-6-methoxy-1,4-benzoquinone + Reduced acceptor + Oxygen <=> 2-Polyprenyl-3-methyl-5-hydroxy-6-methoxy-1,4-benzoquinone + Acceptor + H2O (R08775, EC 1.14.13.-). Catalysed by 3-demethoxyubiquinol 3-hydroxylase: FTN_0978.
- Links Ubiquinol and Ubiquinone. 2 Ubiquinol + Oxygen + 4 H+ <=> 2 Ubiquinone + 2 H2O + 4 H+ (R11325, EC 7.1.1.7). Catalysed by cytochrome bd ubiquinol oxidase subunit I: cydA (FTN_0193), appC (FTN_1619); cytochrome bd ubiquinol oxidase subunit II: cydB (FTN_0192), appB (FTN_1620).
- Links Ubiquinol and Ubiquinone. 2 Ubiquinol + Oxygen + 8 H+ <=> 2 Ubiquinone + 2 H2O + 8 H+ (R11335, EC 7.1.1.3). Catalysed by cytochrome o ubiquinol oxidase subunit II: cyoA (FTN_0195); cytochrome o ubiquinol oxidase subunit I: cyoB (FTN_0196).
- meso-2,6-Diaminoheptanedioate <=> UDP-N-acetylmuramoyl-L-alanyl-gamma-D-glutamyl-meso-2,6-diaminopimelate. ATP + UDP-N-acetylmuramoyl-L-alanyl-D-glutamate + meso-2,6-Diaminoheptanedioate <=> ADP + Orthophosphate + UDP-N-acetylmuramoyl-L-alanyl-gamma-D-glutamyl-meso-2,6-diaminopimelate (R02788, EC 6.3.2.13). Catalysed by UDP-N-acetylmuramoyl-L-alanyl-D-glutamate--2,6-diaminopimelate ligase: murE (FTN_0520).
- UDP-N-acetylmuramoyl-L-alanyl-gamma-D-glutamyl-meso-2,6-diaminopimelate <=> UDP-N-acetylmuramoyl-L-alanyl-D-glutamyl-6-carboxy-L-lysyl-D-alanyl-D-alanine. ATP + UDP-N-acetylmuramoyl-L-alanyl-gamma-D-glutamyl-meso-2,6-diaminopimelate + D-Alanyl-D-alanine <=> ADP + Orthophosphate + UDP-N-acetylmuramoyl-L-alanyl-D-glutamyl-6-carboxy-L-lysyl-D-alanyl-D-alanine (R04617, EC 6.3.2.10). Catalysed by UDP-N-acetylmuramoyl-tripeptide--D-alanyl-D-alanine ligase: murF (FTN_0522).
- UDP-N-acetylmuramoyl-L-alanyl-D-glutamyl-6-carboxy-L-lysyl-D-alanyl-D-alanine <=> Undecaprenyl-diphospho-N-acetylmuramoyl-L-alanyl-D-glutamyl-meso-2,6-diaminopimeloyl-D-alanyl-D-alanine. UDP-N-acetylmuramoyl-L-alanyl-D-glutamyl-6-carboxy-L-lysyl-D-alanyl-D-alanine + di-trans,poly-cis-Undecaprenyl phosphate <=> UMP + Undecaprenyl-diphospho-N-acetylmuramoyl-L-alanyl-D-glutamyl-meso-2,6-diaminopimeloyl-D-alanyl-D-alanine (R05630, EC 2.7.8.13). Catalysed by phospho-N-acetylmuramoyl-pentapeptide-transferase: mraY (FTN_0541).
- Undecaprenyl-diphospho-N-acetylmuramoyl-L-alanyl-D-glutamyl-meso-2,6-diaminopimeloyl-D-alanyl-D-alanine <=> Undecaprenyl-diphospho-N-acetylmuramoyl-(N-acetylglucosamine)-L-alanyl-D-glutamyl-meso-2,6-diaminopimeloyl-D-alanyl-D-alanine. Undecaprenyl-diphospho-N-acetylmuramoyl-L-alanyl-D-glutamyl-meso-2,6-diaminopimeloyl-D-alanyl-D-alanine + UDP-N-acetyl-alpha-D-glucosamine <=> Undecaprenyl-diphospho-N-acetylmuramoyl-(N-acetylglucosamine)-L-alanyl-D-glutamyl-meso-2,6-diaminopimeloyl-D-alanyl-D-alanine + UDP (R05032, EC 2.4.1.227). Catalysed by UDP-N-acetylglucosamine--N-acetylmuramyl-(pentapeptide) pyrophosphoryl-undecaprenol N-acetylglucosamine transferase: murG (FTN_1195).
- Sucrose <=> D-Glucose + D-Fructose. Sucrose + H2O <=> D-Fructose + D-Glucose (R00801, EC 3.2.1.26). Catalysed by beta-fructofuranosidase: FTN_0058.
- alpha,alpha-Trehalose <=> D-Glucose. alpha,alpha-Trehalose + H2O <=> 2 D-Glucose (R00010, EC 3.2.1.28). Catalysed by alpha,alpha-trehalase: treA (FTN_1328).
- Indolepyruvate <=> Indole-3-acetaldehyde. Indolepyruvate <=> Indole-3-acetaldehyde + CO2 (R01974, EC 4.1.1.74). Catalysed by indolepyruvate decarboxylase: ipdC (FTN_0116).
- 3-Hydroxyanthranilate <=> Cinnavalininate. 2 3-Hydroxyanthranilate + 4 Oxygen <=> Cinnavalininate + 2 Superoxide + 2 Hydrogen peroxide + 2 H+ (R02670, EC 1.11.1.21). Catalysed by catalase-peroxidase: katG.
- Nicotinate D-ribonucleoside <=> Nicotinate. Nicotinate D-ribonucleoside + Orthophosphate <=> Nicotinate + alpha-D-Ribose 1-phosphate + H+ (R02295, EC 2.4.2.1). Catalysed by purine-nucleoside phosphorylase: deoD.
- NAD+ <=> NADP+. ATP + NAD+ <=> ADP + NADP+ (R00104, EC 2.7.1.23). Catalysed by NAD+ kinase: ppnK (FTN_1402).
- NAD+ <=> NADP+. NADPH + NAD+ <=> NADP+ + NADH (R00112, EC 1.6.1.1). Catalysed by NAD(P) transhydrogenase: udhA (FTN_0999).
- dGDP <=> dGTP. dGTP + Pyruvate <=> dGDP + Phosphoenolpyruvate (R01858, EC 2.7.1.40). Catalysed by pyruvate kinase: pyk.
- dGDP <=> dGMP. ATP + dGMP <=> ADP + dGDP (R02090, EC 2.7.4.8). Catalysed by guanylate kinase: gmk.
- dCDP <=> dCMP. ATP + dCMP <=> ADP + dCDP (R01665, EC 2.7.4.25). Catalysed by CMP/dCMP kinase: cmk.
- L-Alanine <=> L-Aspartate. L-Aspartate <=> L-Alanine + CO2 (R00397, EC 4.1.1.12). Catalysed by aspartate 4-decarboxylase: FTN_0343.
- L-Alanine <=> D-Alanine (R00401, EC 5.1.1.1). Catalysed by alanine racemase: FTN_0316, alr (FTN_0746).
- Formate <=> CO2. Formate + NAD+ <=> H+ + CO2 + NADH (R00519, EC 1.17.1.9). Catalysed by formate dehydrogenase: FTN_1719.
- Indole <=> L-Tryptophan. L-Serine + Indole <=> L-Tryptophan + H2O (R00674, EC 4.2.1.20). Catalysed by tryptophan synthase alpha chain: trpA; tryptophan synthase beta chain: trpB.
- Pyridoxamine phosphate <=> Pyridoxamine. ATP + Pyridoxamine <=> ADP + Pyridoxamine phosphate (R02493, EC 2.7.1.35). Catalysed by pyridoxine kinase: pdxY.
- Thymidine <=> dTMP. ATP + Thymidine <=> ADP + dTMP (R01567, EC 2.7.1.21). Catalysed by thymidine kinase: tdk (FTN_1060).
- 7,8-Diaminononanoate <=> 8-Amino-7-(carboxyamino)nonanoate. 7,8-Diaminononanoate + CO2 <=> 8-Amino-7-(carboxyamino)nonanoate (R12933, EC 6.3.3.3). Catalysed by dethiobiotin synthetase: bioD.
- 3-Hydroxypimeloyl-CoA <=> 3-Oxopimeloyl-CoA. 3-Hydroxypimeloyl-CoA + NAD+ <=> 3-Oxopimeloyl-CoA + NADH + H+ (R05305, EC 1.1.1.35). Catalysed by 3-hydroxyacyl-CoA dehydrogenase: FTN_1438.
- 3-Oxopimeloyl-CoA <=> Glutaryl-CoA. 3-Oxopimeloyl-CoA + CoA <=> Glutaryl-CoA + Acetyl-CoA (R05586, EC 2.3.1.16). Catalysed by acetyl-CoA acyltransferase: fadA.
- Biotin <=> Biotinyl-5'-AMP. ATP + Biotin <=> Diphosphate + Biotinyl-5'-AMP (R01074, EC 6.3.4.15). Catalysed by BirA family transcriptional regulator, biotin operon repressor / biotin---[acetyl-CoA-carboxylase] ligase: FTN_0568, birA (FTN_0811).
- Biotinyl-5'-AMP <=> Holo-[carboxylase]. Biotinyl-5'-AMP + Apo-[carboxylase] <=> AMP + Holo-[carboxylase] (R05145, EC 6.3.4.15). Catalysed by BirA family transcriptional regulator, biotin operon repressor / biotin---[acetyl-CoA-carboxylase] ligase: FTN_0568, birA.
- HCO3- <=> CO2. HCO3- + H+ <=> CO2 + H2O (R10092, EC 4.2.1.1). Catalysed by carbonic anhydrase: cynT (FTN_1087).
- Maltose <=> D-Glucose. Amylose + n D-Glucose <=> n Maltose (R05196, EC 2.4.1.25). Catalysed by 4-alpha-glucanotransferase: malQ.
- Tetrahydrobiopterin <=> 7,8-Dihydrobiopterin. Tetrahydrobiopterin + NADP+ <=> 7,8-Dihydrobiopterin + NADPH + H+ (R11765, EC 1.5.1.3). Catalysed by dihydrofolate reductase: folA.
- L-Ornithine <=> L-Proline. L-Ornithine <=> L-Proline + Ammonia (R00671, EC 4.3.1.12). Catalysed by ornithine cyclodeaminase: FTN_1444.
- S-(Hydroxymethyl)glutathione <=> S-Formylglutathione. S-(Hydroxymethyl)glutathione + NAD+ <=> S-Formylglutathione + NADH + H+ (R06983, EC 1.1.1.284). Catalysed by S-(hydroxymethyl)glutathione dehydrogenase / alcohol dehydrogenase: adhC.
- 5-Oxoproline <=> L-Glutamate. ATP + 5-Oxoproline + 2 H2O <=> ADP + Orthophosphate + L-Glutamate (R00251, EC 3.5.2.9). Catalysed by 5-oxoprolinase (ATP-hydrolysing) subunit B: FTN_0087.
- Propanoate <=> Propanoyl-CoA. ATP + Propanoate + CoA <=> AMP + Diphosphate + Propanoyl-CoA (R00925, EC 6.2.1.1). Catalysed by acetyl-CoA synthetase: acs.
- Propanoate <=> Propanoyl phosphate. ATP + Propanoate <=> ADP + Propanoyl phosphate (R01353, EC 2.7.2.1). Catalysed by acetate kinase: ackA.
- myo-Inositol 4-phosphate <=> myo-Inositol. myo-Inositol 4-phosphate + H2O <=> myo-Inositol + Orthophosphate (R01186, EC 3.1.3.25). Catalysed by myo-inositol-1(or 4)-monophosphatase: FTN_1346.
- 3,4-Dihydroxymandelaldehyde <=> 3,4-Dihydroxyphenylethyleneglycol. 3,4-Dihydroxyphenylethyleneglycol + NAD+ <=> 3,4-Dihydroxymandelaldehyde + NADH + H+ (R04880, EC 1.1.1.1). Catalysed by S-(hydroxymethyl)glutathione dehydrogenase / alcohol dehydrogenase: adhC.
- L-Glutamate 5-semialdehyde <=> L-Glutamate. L-Glutamate 5-semialdehyde + NAD+ + H2O <=> L-Glutamate + NADH + H+ (R00245, EC 1.2.1.88). Catalysed by RHH-type transcriptional regulator, proline utilization regulon repressor / proline dehydrogenase / delta 1-pyrroline-5-carboxylate dehydrogenase: putA.
- Raffinose <=> Melibiose. Raffinose + H2O <=> Melibiose + D-Fructose (R02410, EC 3.2.1.26). Catalysed by beta-fructofuranosidase: FTN_0058.
- Stachyose <=> D-Gal alpha 1->6D-Gal alpha 1->6D-Glucose. Stachyose + H2O <=> D-Gal alpha 1->6D-Gal alpha 1->6D-Glucose + D-Fructose (R03635, EC 3.2.1.26). Catalysed by beta-fructofuranosidase: FTN_0058.
- sn-Glycerol 3-phosphate <=> Glycerone phosphate. sn-Glycerol 3-phosphate + NAD+ <=> Glycerone phosphate + NADH + H+ (R00842, EC 1.1.1.94). Catalysed by glycerol-3-phosphate dehydrogenase (NAD(P)+): gpsA (FTN_0397).
- sn-Glycerol 3-phosphate <=> Glycerone phosphate. sn-Glycerol 3-phosphate + NADP+ <=> Glycerone phosphate + NADPH + H+ (R00844, EC 1.1.1.94). Catalysed by glycerol-3-phosphate dehydrogenase (NAD(P)+): gpsA.
- sn-Glycerol 3-phosphate <=> Glycerol. ATP + Glycerol <=> ADP + sn-Glycerol 3-phosphate (R00847, EC 2.7.1.30). Catalysed by glycerol kinase: glpK (FTN_1585).
- sn-Glycerol 3-phosphate <=> Glycerone phosphate. sn-Glycerol 3-phosphate + FAD <=> Glycerone phosphate + FADH2 (R00848, EC 1.1.5.3). Catalysed by glycerol-3-phosphate dehydrogenase: glpD (FTN_1584).
- sn-Glycerol 3-phosphate <=> 1-Acyl-sn-glycerol 3-phosphate. Acyl phosphate + sn-Glycerol 3-phosphate <=> 1-Acyl-sn-glycerol 3-phosphate + Orthophosphate (R12241, EC 2.3.1.275). Catalysed by acyl phosphate:glycerol-3-phosphate acyltransferase: FTN_1105.
- N-Acetyl-D-glucosamine 6-phosphate <=> D-Glucosamine 6-phosphate. N-Acetyl-D-glucosamine 6-phosphate + H2O <=> D-Glucosamine 6-phosphate + Acetate (R02059, EC 3.5.1.25). Catalysed by N-acetylglucosamine-6-phosphate deacetylase: nagA (FTN_1149).
- N-Acetyl-D-glucosamine 6-phosphate <=> N-Acetylmuramic acid 6-phosphate. (R)-Lactate + N-Acetyl-D-glucosamine 6-phosphate <=> N-Acetylmuramic acid 6-phosphate + H2O (R08555, EC 4.2.1.126). Catalysed by N-acetylmuramic acid 6-phosphate etherase: FTN_1504.
- CDP-diacylglycerol <=> Phosphatidylglycerophosphate. CDP-diacylglycerol + sn-Glycerol 3-phosphate <=> CMP + Phosphatidylglycerophosphate (R01801, EC 2.7.8.5). Catalysed by CDP-diacylglycerol---glycerol-3-phosphate 3-phosphatidyltransferase: pgsA (FTN_0234).
- Cardiolipin <=> Phosphatidylglycerol. 2 Phosphatidylglycerol <=> Cardiolipin + Glycerol (R07390, EC 2.7.8.-). Catalysed by cardiolipin synthase A/B: FTN_0876, cls (FTN_0877).
- D-Glucose 6-phosphate <=> D-Glucose. ATP + D-Glucose <=> ADP + D-Glucose 6-phosphate (R00299, EC 2.7.1.2). Catalysed by glucokinase: glk; glucokinase: FTN_0617, FTN_0618, FTN_0810.
- D-Glucose 6-phosphate <=> D-Fructose 6-phosphate (R00771, EC 5.3.1.9). Catalysed by glucose-6-phosphate isomerase: pgi.
- Glutathione <=> Cys-Gly. Glutathione + H2O <=> Cys-Gly + L-Glutamate (R00494, EC 3.4.19.13). Catalysed by gamma-glutamyltranspeptidase / glutathione hydrolase: ggt (FTN_1159).
- Cys-Gly <=> Glycine + L-Cysteine. Cys-Gly + H2O <=> L-Cysteine + Glycine (R00899, EC 3.4.11.1, 3.4.11.2). Catalysed by leucyl aminopeptidase: pepA (FTN_0660), pepB (FTN_0780); aminopeptidase N: pepN (FTN_1768).
- Glutathione <=> (5-L-Glutamyl)-L-amino acid. Glutathione + L-Amino acid <=> Cys-Gly + (5-L-Glutamyl)-L-amino acid (R01262, EC 2.3.2.2). Catalysed by gamma-glutamyltranspeptidase / glutathione hydrolase: ggt.
- R-S-Glutathione <=> R-S-Cysteinylglycine. R-S-Glutathione + H2O <=> R-S-Cysteinylglycine + L-Glutamate (R03916, EC 2.3.2.2). Catalysed by gamma-glutamyltranspeptidase / glutathione hydrolase: ggt.
- R-S-Cysteinylglycine <=> S-Substituted L-cysteine. R-S-Cysteinylglycine + H2O <=> S-Substituted L-cysteine + Glycine (R04951, EC 3.4.11.1, 3.4.11.2). Catalysed by leucyl aminopeptidase: pepA, pepB; aminopeptidase N: pepN.
- Glutathione disulfide <=> Glutathione. 2 Glutathione + NADP+ <=> Glutathione disulfide + NADPH + H+ (R00115, EC 1.8.1.7). Catalysed by glutathione reductase (NADPH): gor (FTN_0834).
- Glutathione disulfide <=> Glutathione. Hydrogen peroxide + 2 Glutathione <=> Glutathione disulfide + 2 H2O (R00274, EC 1.11.1.9). Catalysed by glutathione peroxidase: FTN_0698.
- Peptide <=> L-Proline. Peptide + H2O <=> L-Proline + Peptide (R00135, EC 3.4.11.5). Catalysed by proline iminopeptidase: pip (FTN_1731).
- L-Asparagine <=> L-Aspartate. L-Asparagine + H2O <=> L-Aspartate + Ammonia (R00485, EC 3.5.1.1). Catalysed by L-asparaginase: ansB (FTN_0555), FTN_0588, ansA (FTN_1088); L-asparaginase / beta-aspartyl-peptidase: ans (FTN_1208).
- L-Asparagine <=> L-Aspartate. ATP + L-Aspartate + L-Glutamine + H2O <=> AMP + Diphosphate + L-Asparagine + L-Glutamate (R00578, EC 6.3.5.4). Catalysed by asparagine synthase (glutamine-hydrolysing): asnB (FTN_0935), wbtH (FTN_1421).
- ITP <=> IMP. ITP + H2O <=> IMP + Diphosphate (R00720, EC 3.6.1.66). Catalysed by XTP/dITP diphosphohydrolase: FTN_1468.
- ITP <=> IDP. ATP + IDP <=> ADP + ITP (R00722, EC 2.7.4.6). Catalysed by nucleoside-diphosphate kinase: ndk.
- Ethanol <=> Acetaldehyde. Ethanol + NAD+ <=> Acetaldehyde + NADH + H+ (R00754, EC 1.1.1.1). Catalysed by S-(hydroxymethyl)glutathione dehydrogenase / alcohol dehydrogenase: adhC.
- D-Ribose <=> D-Ribose 5-phosphate. ATP + D-Ribose <=> ADP + D-Ribose 5-phosphate (R01051, EC 2.7.1.15). Catalysed by ribokinase: rbsK (FTN_1767).
- Histamine <=> L-Histidine. L-Histidine <=> Histamine + CO2 (R01167, EC 4.1.1.22). Catalysed by histidine decarboxylase: hdc (FTN_1019).
- 2-Oxosuccinamate <=> Oxaloacetate. 2-Oxosuccinamate + H2O <=> Oxaloacetate + Ammonia (R00348, EC 3.5.1.3). Catalysed by omega-amidase: FTN_1383.
- Acyl-[acyl-carrier protein] <=> trans-2,3-Dehydroacyl-[acyl-carrier protein]. Acyl-[acyl-carrier protein] + NADP+ <=> trans-2,3-Dehydroacyl-[acyl-carrier protein] + NADPH + H+ (R01404, EC 1.3.1.10). Catalysed by enoyl-[acyl-carrier protein] reductase I: fabl.
- (R)-S-Lactoylglutathione <=> (R)-Lactate. (R)-S-Lactoylglutathione + H2O <=> Glutathione + (R)-Lactate (R01736, EC 3.1.2.6). Catalysed by hydroxyacylglutathione hydrolase: gloB (FTN_1370).
- Nicotinamide-beta-riboside <=> Nicotinamide. Nicotinamide-beta-riboside + Orthophosphate <=> Nicotinamide + alpha-D-Ribose 1-phosphate (R02294, EC 2.4.2.1). Catalysed by purine-nucleoside phosphorylase: deoD.
- Nicotinamide D-ribonucleotide <=> NAD+. ATP + Nicotinamide D-ribonucleotide <=> Diphosphate + NAD+ (R00137, EC 2.7.7.1). Catalysed by bifunctional NMN adenylyltransferase/nudix hydrolase: FTN_0483.
- Nicotinamide D-ribonucleotide <=> Nicotinamide. Nicotinamide D-ribonucleotide + Diphosphate <=> Nicotinamide + 5-Phospho-alpha-D-ribose 1-diphosphate (R01271, EC 2.4.2.12). Catalysed by nicotinamide phosphoribosyltransferase: FTN_1443.
- Deoxycytidine <=> Deoxyuridine. Deoxycytidine + H2O <=> Deoxyuridine + Ammonia (R02485, EC 3.5.4.5). Catalysed by cytidine deaminase: cdd.
- Deoxyuridine <=> dUMP. ATP + Deoxyuridine <=> ADP + dUMP (R02099, EC 2.7.1.21). Catalysed by thymidine kinase: tdk.
- Deoxyuridine <=> Uracil. Deoxyuridine + Orthophosphate <=> Uracil + 2-Deoxy-D-ribose 1-phosphate (R02484, EC 2.4.2.3, 2.4.2.1). Catalysed by uridine phosphorylase: udp; purine-nucleoside phosphorylase: deoD.
- (R)-S-Lactoylglutathione <=> Methylglyoxal. (R)-S-Lactoylglutathione <=> Glutathione + Methylglyoxal (R02530, EC 4.4.1.5). Catalysed by lactoylglutathione lyase: gloA (FTN_1231).
- beta-D-Fructose 6-phosphate <=> alpha-D-Glucose 6-phosphate. alpha-D-Glucose 6-phosphate <=> beta-D-Fructose 6-phosphate (R02740, EC 5.3.1.9). Catalysed by glucose-6-phosphate isomerase: pgi.
- 2-Deoxy-D-ribose 1-phosphate <=> 2-Deoxy-D-ribose 5-phosphate (R02749, EC 5.4.2.7). Catalysed by phosphopentomutase: deoB.
- 2-Deoxy-D-ribose 5-phosphate <=> D-Glyceraldehyde 3-phosphate. 2-Deoxy-D-ribose 5-phosphate <=> D-Glyceraldehyde 3-phosphate + Acetaldehyde (R01066, EC 4.1.2.4). Catalysed by deoxyribose-phosphate aldolase: deoC (FTN_1601).
- 2-Deoxy-D-ribose 5-phosphate <=> Deoxyribose. 2-Deoxy-D-ribose 5-phosphate + ADP <=> Deoxyribose + ATP (R02750, EC 2.7.1.15). Catalysed by ribokinase: rbsK.
- 3-Oxoacyl-[acyl-carrier protein] <=> (3R)-3-Hydroxyacyl-[acyl-carrier protein]. (3R)-3-Hydroxyacyl-[acyl-carrier protein] + NADP+ <=> 3-Oxoacyl-[acyl-carrier protein] + NADPH + H+ (R02767, EC 1.1.1.100). Catalysed by 3-oxoacyl-[acyl-carrier protein] reductase: fabG.
- (3R)-3-Hydroxyacyl-[acyl-carrier protein] <=> trans-2,3-Dehydroacyl-[acyl-carrier protein]. (3R)-3-Hydroxyacyl-[acyl-carrier protein] <=> trans-2,3-Dehydroacyl-[acyl-carrier protein] + H2O (R10208, EC 4.2.1.59). Catalysed by 3-hydroxyacyl-[acyl-carrier-protein] dehydratase: fabZ.
- UDP-N-acetylmuramoyl-L-alanine <=> UDP-N-acetylmuramoyl-L-alanyl-D-glutamate. ATP + UDP-N-acetylmuramoyl-L-alanine + D-Glutamate <=> ADP + Orthophosphate + UDP-N-acetylmuramoyl-L-alanyl-D-glutamate (R02783, EC 6.3.2.9). Catalysed by UDP-N-acetylmuramoylalanine--D-glutamate ligase: murD (FTN_0542).
- UDP-N-acetylmuramoyl-L-alanyl-gamma-D-glutamyl-L-lysine <=> UDPMurNAc(oyl-L-Ala-D-gamma-Glu-L-Lys-D-Ala-D-Ala). ATP + UDP-N-acetylmuramoyl-L-alanyl-gamma-D-glutamyl-L-lysine + D-Alanyl-D-alanine <=> ADP + Orthophosphate + UDPMurNAc(oyl-L-Ala-D-gamma-Glu-L-Lys-D-Ala-D-Ala) (R04573, EC 6.3.2.10). Catalysed by UDP-N-acetylmuramoyl-tripeptide--D-alanyl-D-alanine ligase: murF.
- UDPMurNAc(oyl-L-Ala-D-gamma-Glu-L-Lys-D-Ala-D-Ala) <=> MurAc(oyl-L-Ala-D-gamma-Glu-L-Lys-D-Ala-D-Ala)-diphospho-undecaprenol. UDPMurNAc(oyl-L-Ala-D-gamma-Glu-L-Lys-D-Ala-D-Ala) + di-trans,poly-cis-Undecaprenyl phosphate <=> UMP + MurAc(oyl-L-Ala-D-gamma-Glu-L-Lys-D-Ala-D-Ala)-diphospho-undecaprenol (R05629, EC 2.7.8.13). Catalysed by phospho-N-acetylmuramoyl-pentapeptide-transferase: mraY.
- MurAc(oyl-L-Ala-D-gamma-Glu-L-Lys-D-Ala-D-Ala)-diphospho-undecaprenol <=> Undecaprenyl-diphospho-N-acetylmuramoyl-(N-acetylglucosamine)-L-alanyl-gamma-D-glutamyl-L-lysyl-D-alanyl-D-alanine. MurAc(oyl-L-Ala-D-gamma-Glu-L-Lys-D-Ala-D-Ala)-diphospho-undecaprenol + UDP-N-acetyl-alpha-D-glucosamine <=> Undecaprenyl-diphospho-N-acetylmuramoyl-(N-acetylglucosamine)-L-alanyl-gamma-D-glutamyl-L-lysyl-D-alanyl-D-alanine + UDP (R05662, EC 2.4.1.227). Catalysed by UDP-N-acetylglucosamine--N-acetylmuramyl-(pentapeptide) pyrophosphoryl-undecaprenol N-acetylglucosamine transferase: murG.
- XTP <=> Xanthosine 5'-phosphate. XTP + H2O <=> Xanthosine 5'-phosphate + Diphosphate (R02720, EC 3.6.1.66). Catalysed by XTP/dITP diphosphohydrolase: FTN_1468.
- Pantetheine <=> Pantetheine 4'-phosphate. ATP + Pantetheine <=> ADP + Pantetheine 4'-phosphate (R02971, EC 2.7.1.33). Catalysed by type III pantothenate kinase: FTN_1355, FTN_1603.
- UDP-N-acetylmuramoyl-L-alanine <=> UDP-N-acetylmuramate. ATP + UDP-N-acetylmuramate + L-Alanine <=> ADP + Orthophosphate + UDP-N-acetylmuramoyl-L-alanine (R03193, EC 6.3.2.8). Catalysed by UDP-N-acetylmuramate--alanine ligase: murC (FTN_0079).
- Carbamate <=> Carbamoyl phosphate. ATP + Carbamate <=> ADP + Carbamoyl phosphate (R01395, EC 6.3.5.5). Catalysed by carbamoyl-phosphate synthase large subunit: carB; carbamoyl-phosphate synthase small subunit: carA.
- L-Selenocysteine <=> L-Alanine + Hydrogen selenide. L-Selenocysteine + Reduced acceptor <=> Hydrogen selenide + L-Alanine + Acceptor (R03599, EC 4.4.1.16). Catalysed by cysteine desulfurase / selenocysteine lyase: sufS (FTN_0751).
- Glutaminyl-tRNA <=> L-Glutamine. ATP + L-Glutamine + tRNA(Gln) <=> AMP + Diphosphate + Glutaminyl-tRNA (R03652, EC 6.1.1.18). Catalysed by glutaminyl-tRNA synthetase: glnS (FTN_0539).
- Phylloquinone <=> Phylloquinol. Phylloquinone + NADH + H+ <=> Phylloquinol + NAD+ (R03816, EC 1.6.5.2). Catalysed by NAD(P)H dehydrogenase (quinone): wrbA, FTN_1280.
- Glutaminyl-tRNA <=> L-Glutamyl-tRNA(Gln). Glutaminyl-tRNA + L-Glutamate + Orthophosphate + ADP <=> L-Glutamyl-tRNA(Gln) + L-Glutamine + ATP + H2O (R03905, EC 6.3.5.7). Catalysed by aspartyl-tRNA(Asn)/glutamyl-tRNA(Gln) amidotransferase subunit A: gatA (FTN_1690); aspartyl-tRNA(Asn)/glutamyl-tRNA(Gln) amidotransferase subunit B: gatB (FTN_1689); aspartyl-tRNA(Asn)/glutamyl-tRNA(Gln) amidotransferase subunit C: gatC (FTN_1691).
- O-1-Alk-1-enyl-2-acyl-sn-glycero-3-phosphoethanolamine <=> 1-Alkenyl-2-acylglycerol. O-1-Alk-1-enyl-2-acyl-sn-glycero-3-phosphoethanolamine + H2O <=> 1-Alkenyl-2-acylglycerol + Ethanolamine phosphate (R07381, EC 3.1.4.3). Catalysed by phospholipase C: FTN_0090.
- L-Selenomethionine <=> Selenomethionyl-tRNA(Met). ATP + L-Selenomethionine + tRNA(Met) <=> AMP + Diphosphate + Selenomethionyl-tRNA(Met) (R04773, EC 6.1.1.10). Catalysed by methionyl-tRNA synthetase: metG (FTN_0468).
- trans-3-Chloroallyl aldehyde <=> trans-3-Chloro-2-propene-1-ol. trans-3-Chloro-2-propene-1-ol + NAD+ <=> trans-3-Chloroallyl aldehyde + NADH + H+ (R05233, EC 1.1.1.1). Catalysed by S-(hydroxymethyl)glutathione dehydrogenase / alcohol dehydrogenase: adhC.
- cis-3-Chloroallyl aldehyde <=> cis-3-Chloro-2-propene-1-ol. cis-3-Chloro-2-propene-1-ol + NAD+ <=> cis-3-Chloroallyl aldehyde + NADH + H+ (R05234, EC 1.1.1.1). Catalysed by S-(hydroxymethyl)glutathione dehydrogenase / alcohol dehydrogenase: adhC.
- (R)-Lipoate <=> Lipoyl-AMP. ATP + (R)-Lipoate <=> Diphosphate + Lipoyl-AMP (R07770, EC 6.3.1.20). Catalysed by lipoate---protein ligase: lplA.
- (S)-2-Aminobutanoate <=> 2-Oxobutanoate. (S)-2-Aminobutanoate + 2-Oxoglutarate <=> 2-Oxobutanoate + L-Glutamate (R10991, EC 2.6.1.42). Catalysed by branched-chain amino acid aminotransferase: ilvE.
- (S)-2-Aminobutanoate <=> gamma-L-Glutamyl-L-2-aminobutyrate. ATP + L-Glutamate + (S)-2-Aminobutanoate <=> ADP + Orthophosphate + gamma-L-Glutamyl-L-2-aminobutyrate (R10993, EC 6.3.2.2). Catalysed by glutamate---cysteine ligase: gshA.
- gamma-L-Glutamyl-L-2-aminobutyrate <=> Ophthalmate. ATP + gamma-L-Glutamyl-L-2-aminobutyrate + Glycine <=> ADP + Orthophosphate + Ophthalmate (R10994, EC 6.3.2.3). Catalysed by glutathione synthase: gshB.
- (R)-Lipoate <=> Enzyme N6-(lipoyl)lysine. ATP + (R)-Lipoate + [Lipoyl-carrier protein]-L-lysine <=> Protein N6-(lipoyl)lysine + AMP + Diphosphate (R11143, EC 6.3.1.20). Catalysed by lipoate---protein ligase: lplA.
- H. pylori KDO2-lipid IVA <=> Stearoyl-KDO2-lipid IVA. Octadecanoyl-[acyl-carrier protein] + H. pylori KDO2-lipid IVA <=> Stearoyl-KDO2-lipid IVA + Acyl-carrier protein (R12193, EC 2.3.1.-). Catalysed by Kdo2-lipid IVA lauroyltransferase/acyltransferase: FTN_0071, FTN_0072.
- Acyl-[acyl-carrier protein] <=> Acyl phosphate. Acyl-[acyl-carrier protein] + Orthophosphate <=> Acyl phosphate + Acyl-carrier protein (R12240, EC 2.3.1.274). Catalysed by phosphate acyltransferase: plsX (FTN_1336).
- (R)-Lipoate <=> Lipoylprotein. ATP + (R)-Lipoate + Glycine cleavage system H <=> Lipoylprotein + AMP + Diphosphate (R12433, EC 6.3.1.20). Catalysed by lipoate---protein ligase: lplA.
- Dihydrolipoate <=> Dihydrolipoyl-AMP. ATP + Dihydrolipoate <=> Dihydrolipoyl-AMP + Diphosphate (R12434). Catalysed by lipoate---protein ligase: lplA.
- Acyl-[acyl-carrier protein] + Malonyl-[acyl-carrier protein] <=> 3-Oxoacyl-[acyl-carrier protein] + CO2 + Acyl-carrier protein (R02768, EC 2.3.1.179). Catalysed by 3-oxoacyl-[acyl-carrier-protein] synthase II: fabF.

## Other genes on the map
- FTN_1460: delta 9 acyl-lipid fatty acid desaturase [K00507; EC 1.14.19.1]
- FTN_1564: fatty acid desaturase [K00507; EC 1.14.19.1]
- atpB (FTN_1652): ATP synthase, F0 sector, subunit a [K02108]
- atpF (FTN_1650): ATP synthase, F0 sector, subunit b [K02109]
- atpE (FTN_1651): ATP synthase, F0 sector, subunit c [K02110]
- atpA (FTN_1648): ATP synthase, F1 sector, subunit alpha [K02111; EC 7.1.2.2, 7.2.2.1]
- atpD (FTN_1646): ATP synthase, F1 sector, subunit beta [K02112; EC 7.1.2.2, 7.2.2.1]
- atpH (FTN_1649): ATP synthase, F1 sector, subunit delta [K02113]
- atpC (FTN_1645): ATP synthase, F1 sector, subunit epsilon [K02114]
- atpG (FTN_1647): ATP synthase, F1 sector, subunit gamma [K02115]
- cyoC (FTN_0197): cytochrome bo terminal oxidase subunit III [K02299]
- cyoD (FTN_0198): cytochrome bo terminal oxidase subunit IV [K02300]
- ftsI (FTN_0607): cell division protein, peptidoglycan synthetase (PBP) [K03587; EC 3.4.16.4]
- ndh (FTN_0912): NADH dehydrogenase [K03885; EC 1.6.5.9]
- FTN_0907: D-alanyl-D-alanine carboxypeptidase [K07258; EC 3.4.16.4]
- FTN_0635: serine-type D-Ala-D-Ala carboxypeptidase [K07259; EC 3.4.16.4, 3.4.21.-]
- FTN_0917: serine-type D-Ala-D-Ala carboxypeptidase [K07259; EC 3.4.16.4, 3.4.21.-]
- vanY (FTN_0967): D-alanyl-D-alanine carboxypeptidase [K07260; EC 3.4.17.14]
- FTN_0911: glycosyl hydrolases family 31 protein [K15922; EC 3.2.1.199]

## Modules complete in this genome
- Valine/isoleucine biosynthesis, pyruvate => valine / 2-oxobutanoate => isoleucine (M00019)
- Serine biosynthesis, glycerate-3P => serine (M00020)
- Shikimate pathway, phosphoenolpyruvate + erythrose-4P => chorismate (M00022)
- Tryptophan biosynthesis, chorismate => tryptophan (M00023)
- De novo purine biosynthesis, PRPP + glutamine => IMP (M00048)
- Adenine ribonucleotide biosynthesis, IMP => ADP,ATP (M00049)
- Guanine ribonucleotide biosynthesis, IMP => GDP,GTP (M00050)
- Pyrimidine ribonucleotide biosynthesis, UMP => UDP/UTP,CDP/CTP (M00052)
- Deoxyribonucleotide biosynthesis, ADP/GDP/CDP/UDP => dATP/dGTP/dCTP/dUTP (M00053)
- beta-Oxidation, acyl-CoA synthesis (M00086)
- CMP-KDO biosynthesis, ribulose-5P => CMP-KDO (M00063)
- NADH:quinone oxidoreductase, prokaryotes (M00144)
- Succinate dehydrogenase, prokaryotes (M00149)
- Citrate cycle, first carbon oxidation, oxaloacetate => 2-oxoglutarate (M00010)
- Citrate cycle, second carbon oxidation, 2-oxoglutarate => oxaloacetate (M00011)
- Glycolysis, core module involving three-carbon compounds (M00002)
- Gluconeogenesis, oxaloacetate => fructose-6P (M00003)
- PRPP biosynthesis, ribose-5P => PRPP (M00005)
- Glutathione biosynthesis, glutamate => glutathione (M00118)
- Pentose phosphate pathway, non-oxidative phase, fructose-6P => ribose-5P (M00007)
- Citrate cycle (TCA cycle, Krebs cycle) (M00009)
- Threonine biosynthesis, aspartate => homoserine => threonine (M00018)
- Coenzyme A biosynthesis, pantothenate => CoA (M00120)
- Biotin biosynthesis, pimeloyl-ACP/CoA => biotin (M00123)
- UDP-Glc biosynthesis, Glc => UDP-Glc (M00549)
- Glycine cleavage system (M00621)
- Galactose degradation, Leloir pathway, galactose => alpha-D-glucose-1P (M00632)
- Cytochrome o ubiquinol oxidase (M00417)
- UDP-Gal biosynthesis, Gal => UDP-Gal (M00554)
- Pimeloyl-ACP biosynthesis, BioC-BioH pathway, malonyl-ACP => pimeloyl-ACP (M00572)
- F-type ATPase, prokaryotes and chloroplasts (M00157)
- Phosphate acetyltransferase-acetate kinase pathway, acetyl-CoA => acetate (M00579)
- Leucine biosynthesis, 2-oxoisovalerate => 2-oxoisocaproate (M00432)
- Fatty acid biosynthesis, initiation (M00082)
- Fatty acid biosynthesis, elongation (M00083)
- Pyruvate oxidation, pyruvate => acetyl-CoA (M00307)
- Phosphatidylethanolamine (PE) biosynthesis, PA => PS => PE (M00093)
- Glycogen degradation, glycogen => glucose-6P (M00855)
- Glycogen biosynthesis, glucose-1P => glycogen/starch (M00854)
- Lipoic acid biosynthesis, plants and bacteria, octanoyl-ACP => dihydrolipoyl-E2/H (M00881)
- Pyrimidine deoxyribonucleotide biosynthesis, UDP => dTTP (M00938)
- Proline degradation, proline => glutamate (M00970)
- UDP-GlcNAc biosynthesis, prokaryotes, Fru-6P => UDP-GlcNAc (M00909)
- Pyridoxal phosphate biosynthesis, R5P + glyceraldehyde-3P + glutamine => pyridoxal-P (M00916)
- UDP-MurNAc biosynthesis, Fru-6P => UDP-MurNAc (M00995)
- UDP-GalNAcA biosynthesis, UDP-GlcNAc => UDP-GalNAcA (M01036)
- GDP-Man biosynthesis, Fru-6P => GDP-Man (M01000)

## Related pathways
- Glycolysis / Gluconeogenesis; Citrate cycle (TCA cycle); Pentose phosphate pathway; Pentose and glucuronate interconversions; Fructose and mannose metabolism; Galactose metabolism; Fatty acid biosynthesis; Fatty acid degradation; Ubiquinone and other terpenoid-quinone biosynthesis; Oxidative phosphorylation; Arginine biosynthesis; Purine metabolism; Pyrimidine metabolism; Alanine, aspartate and glutamate metabolism; Glycine, serine and threonine metabolism; Monobactam biosynthesis; Cysteine and methionine metabolism; Valine, leucine and isoleucine degradation; Valine, leucine and isoleucine biosynthesis; Lysine biosynthesis; Lysine degradation; Arginine and proline metabolism; Tyrosine metabolism; Phenylalanine metabolism; Benzoate degradation; Tryptophan metabolism; Phenylalanine, tyrosine and tryptophan biosynthesis; Novobiocin biosynthesis; beta-Alanine metabolism; Taurine and hypotaurine metabolism; Selenocompound metabolism; Cyanoamino acid metabolism; D-Amino acid metabolism; Glutathione metabolism; Starch and sucrose metabolism; Amino sugar and nucleotide sugar metabolism; Streptomycin biosynthesis; Lipopolysaccharide biosynthesis; O-Antigen nucleotide sugar biosynthesis; Exopolysaccharide biosynthesis; Peptidoglycan biosynthesis; Glycerolipid metabolism; Inositol phosphate metabolism; Glycerophospholipid metabolism; alpha-Linolenic acid metabolism; Pyruvate metabolism; Chloroalkane and chloroalkene degradation; Naphthalene degradation; Glyoxylate and dicarboxylate metabolism; Nitrotoluene degradation; Propanoate metabolism; Butanoate metabolism; C5-Branched dibasic acid metabolism; One carbon pool by folate; Methane metabolism; Carbon fixation by Calvin cycle; Other carbon fixation pathways; Thiamine metabolism; Riboflavin metabolism; Vitamin B6 metabolism; Nicotinate and nicotinamide metabolism; Pantothenate and CoA biosynthesis; Biotin metabolism; Lipoic acid metabolism; Folate biosynthesis; Porphyrin metabolism; Terpenoid backbone biosynthesis; Pinene, camphor and geraniol degradation; Nitrogen metabolism; Sulfur metabolism; Biosynthesis of various plant secondary metabolites; Biosynthesis of unsaturated fatty acids
